EMBL GEMs Bacillus megaterium MSP20 1: Arginine and proline metabolism
Organism: Bacillus megaterium MSP20 1
25 reactions and 25 genes.
The model file names no subsystems; reactions are grouped by the subsystem or pathway that their identifiers have in BiGG, VMH, KEGG or MetaCyc, so a group may be only a fragment of its pathway.

1. Adenosylmethionine decarboxylase (ADMDC), EC 4.1.1.50
   S-Adenosyl-L-methionine + H+ -> S-Adenosylmethioninamine + CO2  (cytosol)
   Genes: WP_026681409.1

2. Spermidine synthase (SPMS), EC 2.5.1.16
   S-Adenosylmethioninamine + Putrescine -> 5-Methylthioadenosine + H+ + Spermidine  (cytosol)
   Genes: WP_026681817.1 or WP_051388371.1

3. Methylthioadenosine nucleosidase (MTAN), EC 3.2.2.9
   5-Methylthioadenosine + H2O -> 5-Methylthio-D-ribose + Adenine  (cytosol)
   Genes: WP_026681225.1

4. 5-methylthioribose kinase (MTRK), EC 2.7.1.100
   5-Methylthio-D-ribose + ATP -> ADP + H+ + 5-Methylthio-5-deoxy-D-ribose 1-phosphate  (cytosol)

5. 5-methylthioribose-1-phosphate isomerase (MTRI), EC 5.3.1.23
   5-Methylthio-5-deoxy-D-ribose 1-phosphate <-> 5-Methylthio-5-deoxy-D-ribulose 1-phosphate  (cytosol)

6. 5-Methylthio-5-deoxy-D-ribulose 1-phosphate dehydratase (MDRPD), EC 4.2.1.109
   5-Methylthio-5-deoxy-D-ribulose 1-phosphate -> H2O + 2,3-diketo-5-methylthio-1-phosphopentane  (cytosol)

7. 2 3 diketo 5 methylthio 1 phosphopentane degradation reaction (DKMPPD2)
   3 H2O + 2,3-diketo-5-methylthio-1-phosphopentane -> Formate + 6 H+ + Phosphate + 2-keto-4-methylthiobutyrate  (cytosol)

8. 2-keto-4-methylthiobutyrate transamination (UNK3), EC 2.6.1.5, 2.6.1.57
   L-Glutamate + 2-keto-4-methylthiobutyrate -> 2-Oxoglutarate + L-Methionine  (cytosol)
   Genes: WP_026682207.1

9. 4-aminobutyrate transaminase (ABTA), EC 2.6.1.19
   4-Aminobutanoate + 2-Oxoglutarate -> L-Glutamate + Succinic semialdehyde  (cytosol)
   Genes: WP_026682879.1

10. Glutamate 5-kinase (GLU5K), EC 2.7.2.11
   ATP + L-Glutamate -> ADP + L-Glutamate 5-phosphate  (cytosol)
   Genes: WP_026682068.1

11. Glutamate-5-semialdehyde dehydrogenase (G5SD), EC 1.2.1.41
   L-Glutamate 5-phosphate + H+ + NADPH -> L-Glutamate 5-semialdehyde + NADP+ + Phosphate  (cytosol)
   Genes: WP_080668719.1

12. L-glutamate 5-semialdehyde dehydratase (spontaneous) (G5SADs)
   L-Glutamate 5-semialdehyde -> 1-Pyrroline-5-carboxylate + H+ + H2O  (cytosol)
   Genes: none (spontaneous)

13. 1-pyrroline-5-carboxylate dehydrogenase (P5CD), EC 1.5.1.12
   1-Pyrroline-5-carboxylate + 2 H2O + NAD+ -> L-Glutamate + H+ + NADH  (cytosol)
   Genes: WP_026679812.1

14. Pyrroline-5-carboxylate reductase (P5CR), EC 1.5.1.2
   1-Pyrroline-5-carboxylate + 2 H+ + NADPH -> NADP+ + L-Proline  (cytosol)
   Genes: WP_034678423.1

15. Succinate-semialdehyde dehydrogenase (NADP) (SSALy), EC 1.2.1.79
   H2O + NADP+ + Succinic semialdehyde -> 2 H+ + NADPH + Succinate  (cytosol)
   Genes: WP_026679745.1

16. Ornithine transaminase (ORNTA), EC 2.6.1.13
   2-Oxoglutarate + Ornithine -> L-Glutamate + L-Glutamate 5-semialdehyde  (cytosol)
   Genes: WP_026680622.1

17. Putrescine Transaminase (PTRCTA), EC 2.6.1.82
   2-Oxoglutarate + Putrescine -> 4-Aminobutanal + L-Glutamate  (cytosol)
   Genes: WP_026682879.1

18. Aminobutyraldehyde dehydrogenase (ABUTD), EC 1.2.1.3
   4-Aminobutanal + H2O + NAD+ -> 4-Aminobutanoate + 2 H+ + NADH  (cytosol)
   Genes: WP_034678430.1 or WP_051388232.1

19. Carbamoyl-phosphate synthase (glutamine-hydrolysing) (CBPS), EC 6.3.5.5
   2 ATP + L-Glutamine + H2O + Bicarbonate -> 2 ADP + Carbamoyl phosphate + L-Glutamate + 2 H+ + Phosphate  (cytosol)
   Genes: (WP_026679948.1 and WP_026679949.1) or (WP_026679949.1 and WP_026680826.1) or (WP_026680825.1 and WP_026680826.1)

20. Ornithine carbamoyltransferase (OCBT), EC 2.1.3.3
   Carbamoyl phosphate + Ornithine <-> L-Citrulline + H+ + Phosphate  (cytosol)
   Genes: WP_051388417.1

21. Argininosuccinate synthase (ARGSS), EC 6.3.4.5
   L-Aspartate + ATP + L-Citrulline -> AMP + N(omega)-(L-Arginino)succinate + H+ + Diphosphate  (cytosol)
   Genes: WP_026680442.1

22. Argininosuccinate lyase (ARGSL), EC 4.3.2.1
   N(omega)-(L-Arginino)succinate <-> L-Arginine + Fumarate  (cytosol)
   Genes: WP_026680403.1 or WP_026680443.1

23. Arginine decarboxylase (ARGDC), EC 4.1.1.19
   L-Arginine + H+ -> Agmatine + CO2  (cytosol)
   Genes: WP_034678872.1

24. Agmatinase (AGMT), EC 3.5.3.11
   Agmatine + H2O -> Putrescine + Urea  (cytosol)
   Genes: WP_026681816.1

25. Ornithine cyclodeaminase (ORNCD), EC 4.3.1.12
   Ornithine -> Ammonium + L-Proline  (cytosol)
   Genes: WP_026681938.1